Tepidimicrobiaceae_MAG_12__testmultiplegenomes_RAST_fbamodel_SEED_model (TheMEMOLab/SalmonMicrobialGenomeAtlas_SMGA): Peptidoglycan biosynthesis
Organism: an organism or community that the file does not name
6 reactions and 6 genes.
The model file names no subsystems; reactions are grouped by the subsystem or pathway that their identifiers have in BiGG, VMH, KEGG or MetaCyc, so a group may be only a fragment of its pathway.

1. Undecaprenyl diphospho N acetylmuramoyl N acetylglucosamine L alanyl gamma D glutamyl L lysyl D alanyl D alanine ammonia ligase ADP forming (rxn03407_c0), EC 6.3.5.-
   ATP + NH3 + Undecaprenyl-diphospho-N-acetylmuramoyl-(N-acetylglucosamine)-L-alanyl-gamma-D-glutamyl-L-lysyl-D-alanyl-D-alanine => ADP + Phosphate + H+ + Undecaprenyl-diphospho-N-acetylmuramoyl-(N-acetylglucosamine)-L-alanyl-D-isoglutaminyl-L-lysyl-D-alanyl-D-alanine  (cytosol_0)
   Genes: Tepidimicrobiaceae_MAG_12__testmultiplegenomes.RAST.CDS.763

2. UDP-N-acetylmuramoyl-L-alanyl-D-glutamyl-L-lysine:alanyl-D-alanine (rxn03141_c0), EC 6.3.2.10
   ATP + Ala-Ala + UDP-N-acetylmuramoyl-L-alanyl-gamma-D-glutamyl-L-lysine => ADP + Phosphate + H+ + UDPMurAc(oyl-L-Ala-D-gamma-Glu-L-Lys-D-Ala-D-Ala)  (cytosol_0)
   Genes: Tepidimicrobiaceae_MAG_12__testmultiplegenomes.RAST.CDS.923 or Tepidimicrobiaceae_MAG_12__testmultiplegenomes.RAST.CDS.1537

3. UDPMurAcoyl L Ala D gamma Glu L Lys D Ala D Ala undecaprenyl phosphate phospho N acetylmuramoyl pentapeptide transferase (rxn03903_c0), EC 2.7.8.13
   Undecaprenylphosphate + UDPMurAc(oyl-L-Ala-D-gamma-Glu-L-Lys-D-Ala-D-Ala) <=> UMP + MurAc(oyl-L-Ala-D-gamma-Glu-L-Lys-D-Ala-D-Ala)-diphospho- undecaprenol  (cytosol_0)
   Genes: Tepidimicrobiaceae_MAG_12__testmultiplegenomes.RAST.CDS.236 or Tepidimicrobiaceae_MAG_12__testmultiplegenomes.RAST.CDS.237

4. UDP N acetylmuramoyl L alanyl gamma D glutamyl meso 2 6 diaminopimeloyl D alanyl D alanine undecaprenyl phosphate phospho N acetylmuramoyl pentapeptide transferase (rxn03904_c0), EC 2.7.8.13
   Undecaprenylphosphate + UDP-N-acetylmuramoyl-L-alanyl-D-glutamyl-6-carboxy-L-lysyl-D-alanyl- D-alanine <=> UMP + Undecaprenyl-diphospho-N-acetylmuramoyl-L-alanyl-D-glutamyl-meso-2-6-diaminopimeloyl-D-alanyl-D-alanine  (cytosol_0)
   Genes: Tepidimicrobiaceae_MAG_12__testmultiplegenomes.RAST.CDS.237 or Tepidimicrobiaceae_MAG_12__testmultiplegenomes.RAST.CDS.236

5. UDP N acetyl D glucosamine undecaprenyl diphospho N acetylmuramoyl L alanyl gamma D glutamyl meso 2 6 diaminopimeloyl D alanyl D alanine 4 beta N acetylglucosaminlytransferase (rxn03408_c0), EC 2.4.1.227
   Undecaprenyl-diphospho-N-acetylmuramoyl-L-alanyl-D-glutamyl-meso-2-6-diaminopimeloyl-D-alanyl-D-alanine + UDP-N-acetylglucosamine => UDP + Undecaprenyl-diphospho-N-acetylmuramoyl--N-acetylglucosamine-L-ala-D-glu-meso-2-6-diaminopimeloyl-D-ala-D-ala  (cytosol_0)
   Genes: unknown gene

6. Undecaprenyl-diphosphate phosphohydrolase (rxn03901_c0), EC 3.6.1.27
   H2O + Bactoprenyl diphosphate => Phosphate + 2 H+ + Undecaprenylphosphate  (cytosol_0)
   Genes: Tepidimicrobiaceae_MAG_12__testmultiplegenomes.RAST.CDS.156